One subsystem of Path2Models BMID000000141116, a genome-scale metabolic model of Thermotoga neapolitana (strain ATCC 49049 / DSM 4359 / NS-E): 2 reactions and 3 genes.
The model assigns no subsystems; reactions are grouped by the KEGG pathway of their KEGG reaction, so a group may be only a fragment of its pathway. Arrows are two-way because the pipeline did not curate directions.

1. Pyridoxal 5-phosphate synthase, EC 4.3.3.6
   H(+) + pyridoxal 5'-phosphate + 3 H2O + L-glutamate + phosphate <=> D-ribulose 5-phosphate(2-) + L-glutamine zwitterion + D-glyceraldehyde 3-phosphate  (intracellular)
   Genes: CTN_0200 or CTN_0201

2. O-Phospho-4-hydroxy-L-threonine phospho-lyase (adding water), EC 4.2.3.1
   H2O + 4-(phosphonooxy)-L-threonine <=> 4-hydroxy-L-threonine + phosphate  (intracellular)
   Genes: CTN_0122

Genes: CTN_0200, CTN_0201, CTN_0122

Subsystem: Vitamin B6 metabolism